Folate biosynthesis - Salmonella enterica subsp. enterica serovar Gallinarum/pullorum CDC1983-67
KEGG pathway sega00790
Organism: Salmonella enterica subsp. enterica serovar Gallinarum/pullorum CDC1983-67 (Prokaryotes > Bacteria > Enterobacteria > Salmonella)
Genes are placed on KEGG's reference pathway by orthology. The organism may not use every step.
Class: Metabolism > Metabolism of cofactors and vitamins

Tetrahydrofolate biosynthesis, GTP => THF (module M00126, complete in this genome)
1) GTP => Formamidopyrimidine nucleoside triphosphate. GTP + H2O <=> Formamidopyrimidine nucleoside triphosphate (R00428, EC 3.5.4.16). Catalysed by GTP cyclohydrolase IA: folE (SPUCDC_0696).
2) Formamidopyrimidine nucleoside triphosphate => 2,5-Diaminopyrimidine nucleoside triphosphate. Formamidopyrimidine nucleoside triphosphate + H2O <=> 2,5-Diaminopyrimidine nucleoside triphosphate + Formate (R05046, EC 3.5.4.16). Catalysed by GTP cyclohydrolase IA: folE.
3) 2,5-Diaminopyrimidine nucleoside triphosphate <=> 2,5-Diamino-6-(5'-triphosphoryl-3',4'-trihydroxy-2'-oxopentyl)-amino-4-oxopyrimidine (R05048, EC 3.5.4.16). Catalysed by GTP cyclohydrolase IA: folE.
4) 2,5-Diamino-6-(5'-triphosphoryl-3',4'-trihydroxy-2'-oxopentyl)-amino-4-oxopyrimidine => 7,8-Dihydroneopterin 3'-triphosphate. 7,8-Dihydroneopterin 3'-triphosphate + H2O <=> 2,5-Diamino-6-(5'-triphosphoryl-3',4'-trihydroxy-2'-oxopentyl)-amino-4-oxopyrimidine (R04639, EC 3.5.4.16). Catalysed by GTP cyclohydrolase IA: folE.
5) 7,8-Dihydroneopterin 3'-triphosphate => Dihydroneopterin phosphate. 7,8-Dihydroneopterin 3'-triphosphate + H2O <=> Dihydroneopterin phosphate + Diphosphate (R04638, EC 3.6.1.67). Catalysed by dihydroneopterin triphosphate diphosphatase: ntpA (SPUCDC_1770).
6) Dihydroneopterin phosphate => 7,8-Dihydroneopterin. Reaction R04621. No gene is listed for this step.
7) 7,8-Dihydroneopterin => 6-(Hydroxymethyl)-7,8-dihydropterin. 7,8-Dihydroneopterin <=> Glycolaldehyde + 6-(Hydroxymethyl)-7,8-dihydropterin (R03504, EC 4.1.2.25). Catalysed by 7,8-dihydroneopterin aldolase/epimerase/oxygenase: folB (SPUCDC_3205).
8) 6-(Hydroxymethyl)-7,8-dihydropterin => 6-Hydroxymethyl-7,8-dihydropterin diphosphate. ATP + 6-(Hydroxymethyl)-7,8-dihydropterin <=> AMP + 6-Hydroxymethyl-7,8-dihydropterin diphosphate (R03503, EC 2.7.6.3). Catalysed by 2-amino-4-hydroxy-6-hydroxymethyldihydropteridine diphosphokinase: folK (SPUCDC_0199).
9) From the product of step 7: 6-(Hydroxymethyl)-7,8-dihydropterin => Dihydropteroate. 6-(Hydroxymethyl)-7,8-dihydropterin + 4-Aminobenzoate <=> Dihydropteroate + H2O (R03066, EC 2.5.1.15). Catalysed by dihydropteroate synthase: folP (SPUCDC_3289).
10) From the product of step 8: 6-Hydroxymethyl-7,8-dihydropterin diphosphate => Dihydropteroate. 6-Hydroxymethyl-7,8-dihydropterin diphosphate + 4-Aminobenzoate <=> Diphosphate + Dihydropteroate (R03067, EC 2.5.1.15). Catalysed by dihydropteroate synthase: folP.
11) Dihydropteroate => Dihydrofolate. ATP + Dihydropteroate + L-Glutamate <=> ADP + Orthophosphate + Dihydrofolate (R02237, EC 6.3.2.12, 6.3.2.17). Catalysed by dihydrofolate synthase / folylpolyglutamate synthase: folC (SPUCDC_0520).
12) Dihydrofolate <=> Tetrahydrofolate. Tetrahydrofolate + NAD+ <=> Dihydrofolate + NADH + H+ (R00936, EC 1.5.1.3). Catalysed by dihydrofolate reductase: folA (SPUCDC_0092). Alternatively: Tetrahydrofolate + NADP+ <=> Dihydrofolate + NADPH + H+ (R00939, EC 1.5.1.3). Catalysed by dihydrofolate reductase: folA.

PreQ1 biosynthesis, GTP => 7-Aminomethyl-7-deazaguanine (module M00988, complete in this genome)
1) GTP => Formamidopyrimidine nucleoside triphosphate. Reaction R00428 (folE), as in step 1 of module M00126.
2) Formamidopyrimidine nucleoside triphosphate => 2,5-Diaminopyrimidine nucleoside triphosphate. Reaction R05046 (folE), as in step 2 of module M00126.
3) 2,5-Diaminopyrimidine nucleoside triphosphate => 2,5-Diamino-6-(5'-triphosphoryl-3',4'-trihydroxy-2'-oxopentyl)-amino-4-oxopyrimidine. Reaction R05048 (folE), as in step 3 of module M00126.
4) 2,5-Diamino-6-(5'-triphosphoryl-3',4'-trihydroxy-2'-oxopentyl)-amino-4-oxopyrimidine => 7,8-Dihydroneopterin 3'-triphosphate. Reaction R04639 (folE), as in step 4 of module M00126.
5) 7,8-Dihydroneopterin 3'-triphosphate => 6-Carboxy-5,6,7,8-tetrahydropterin. 7,8-Dihydroneopterin 3'-triphosphate + H2O <=> 6-Carboxy-5,6,7,8-tetrahydropterin + Acetaldehyde + Triphosphate (R09959, EC 4.1.2.50). Catalysed by 6-pyruvoyltetrahydropterin/6-carboxytetrahydropterin synthase: SPUCDC_2935.
6) 6-Carboxy-5,6,7,8-tetrahydropterin => 7-Carboxy-7-carbaguanine. 6-Carboxy-5,6,7,8-tetrahydropterin <=> 7-Carboxy-7-carbaguanine + Ammonia (R10002, EC 4.3.99.3). Catalysed by 7-carboxy-7-deazaguanine synthase: SPUCDC_2939.
7) 7-Carboxy-7-carbaguanine => 7-Cyano-7-carbaguanine. 2 ATP + Ammonia + 7-Carboxy-7-carbaguanine <=> 2 AMP + 2 Diphosphate + 7-Cyano-7-carbaguanine (R09978, EC 6.3.4.20). Catalysed by 7-cyano-7-deazaguanine synthase: SPUCDC_2495.
8) 7-Cyano-7-carbaguanine => 7-Aminomethyl-7-carbaguanine. 7-Aminomethyl-7-carbaguanine + 2 NADP+ <=> 7-Cyano-7-carbaguanine + 2 NADPH + 2 H+ (R07605, EC 1.7.1.13). Catalysed by 7-cyano-7-deazaguanine reductase: SPUCDC_2962.

Molybdenum cofactor biosynthesis, GTP => molybdenum cofactor (module M00880, complete in this genome)
1) GTP => (8S)-3',8-Cyclo-7,8-dihydroguanosine 5'-triphosphate. GTP + S-Adenosyl-L-methionine + Reduced acceptor <=> (8S)-3',8-Cyclo-7,8-dihydroguanosine 5'-triphosphate + 5'-Deoxyadenosine + L-Methionine + Acceptor (R09394, EC 4.1.99.22). Catalysed by GTP 3',8-cyclase: moaA (SPUCDC_2160).
2) (8S)-3',8-Cyclo-7,8-dihydroguanosine 5'-triphosphate => Precursor Z. (8S)-3',8-Cyclo-7,8-dihydroguanosine 5'-triphosphate + H2O <=> Precursor Z + Diphosphate (R11372, EC 4.6.1.17). Catalysed by cyclic pyranopterin monophosphate synthase: moaC (SPUCDC_2158).
3) Precursor Z => Molybdopterin. Precursor Z + 2 Thiocarboxy-[sulfur-carrier protein] <=> Molybdopterin + 2 Sulfur-carrier protein (R09395, EC 2.8.1.12). Catalysed by molybdopterin synthase catalytic subunit: moaE (SPUCDC_2156).
4) Molybdopterin => Adenylated molybdopterin. ATP + Molybdopterin <=> Diphosphate + Adenylated molybdopterin (R09726, EC 2.7.7.75). Catalysed by molybdopterin adenylyltransferase: moaB (SPUCDC_2159); molybdopterin adenylyltransferase: mog (SPUCDC_0008).
5) Adenylated molybdopterin => Molybdoenzyme molybdenum cofactor. Adenylated molybdopterin + Molybdate <=> Molybdoenzyme molybdenum cofactor + AMP + H2O (R09735, EC 2.10.1.1). Catalysed by molybdopterin molybdotransferase: moeA (SPUCDC_2111).

Further reactions
* GTP => 2,5-Diamino-6-(5-phospho-D-ribosylamino)pyrimidin-4(3H)-one. GTP + 4 H2O <=> Formate + 2,5-Diamino-6-(5-phospho-D-ribosylamino)pyrimidin-4(3H)-one + 2 Orthophosphate (R00425, EC 3.5.4.25). Catalysed by GTP cyclohydrolase II: ribA (SPUCDC_1522).
* 7,8-Dihydroneopterin 3'-triphosphate => 6-Pyruvoyltetrahydropterin. 7,8-Dihydroneopterin 3'-triphosphate <=> 6-Pyruvoyltetrahydropterin + Triphosphate (R04286, EC 4.2.3.12). Catalysed by 6-pyruvoyltetrahydropterin/6-carboxytetrahydropterin synthase: SPUCDC_2935.
* 7,8-Dihydroneopterin => 7,8-Dihydroxanthopterin. 7,8-Dihydroneopterin + Oxygen <=> 7,8-Dihydroxanthopterin + Formate + Glycolaldehyde (R11037, EC 1.13.11.81). Catalysed by 7,8-dihydroneopterin aldolase/epimerase/oxygenase: folB.
* 7,8-Dihydroneopterin <=> 7,8-Dihydromonapterin (R11073, EC 5.1.99.8). Catalysed by 7,8-dihydroneopterin aldolase/epimerase/oxygenase: folB.
* 4-(beta-D-Ribofuranosyl)aniline 5'-phosphate + 6-Hydroxymethyl-7,8-dihydropterin diphosphate => N-[(7,8-Dihydropterin-6-yl)methyl]-4-(beta-D-ribofuranosyl)aniline 5'-phosphate. 6-Hydroxymethyl-7,8-dihydropterin diphosphate + 4-(beta-D-Ribofuranosyl)aniline 5'-phosphate <=> N-[(7,8-Dihydropterin-6-yl)methyl]-4-(beta-D-ribofuranosyl)aniline 5'-phosphate + Diphosphate (R10339, EC 2.5.1.105). Catalysed by 7,8-dihydropterin-6-yl-methyl-4-(beta-D-ribofuranosyl)aminobenzene 5'-phosphate synthase: SPUCDC_2937.
* Dihydrofolate <=> Folate. Dihydrofolate + NAD+ <=> Folate + NADH + H+ (R02235, EC 1.5.1.3). Catalysed by dihydrofolate reductase: folA.
* Folate => Tetrahydrofolate. Tetrahydrofolate + 2 NAD+ <=> Folate + 2 NADH + 2 H+ (R00937, EC 1.5.1.3). Catalysed by dihydrofolate reductase: folA.
* Tetrahydrofolate <=> THF-L-glutamate. ATP + Tetrahydrofolate + L-Glutamate <=> ADP + Orthophosphate + THF-L-glutamate (R00942, EC 6.3.2.17). Catalysed by dihydrofolate synthase / folylpolyglutamate synthase: folC.
* Folate => Tetrahydrofolate. Tetrahydrofolate + 2 NADP+ <=> Folate + 2 NADPH + 2 H+ (R00940, EC 1.5.1.3). Catalysed by dihydrofolate reductase: folA.
* Dihydrofolate <=> Folate. Dihydrofolate + NADP+ <=> Folate + NADPH + H+ (R02236, EC 1.5.1.3). Catalysed by dihydrofolate reductase: folA.
* 7,8-Dihydrobiopterin => Tetrahydrobiopterin. Tetrahydrobiopterin + NADP+ <=> 7,8-Dihydrobiopterin + NADPH + H+ (R11765, EC 1.5.1.3). Catalysed by dihydrofolate reductase: folA.
* Molybdoenzyme molybdenum cofactor => Guanylyl molybdenum cofactor. Molybdoenzyme molybdenum cofactor + GTP <=> Guanylyl molybdenum cofactor + Diphosphate (R11581, EC 2.7.7.77). Catalysed by molybdenum cofactor guanylyltransferase: mobA (SPUCDC_3663).
* Chorismate => 4-Amino-4-deoxychorismate. Chorismate + L-Glutamine <=> 4-Amino-4-deoxychorismate + L-Glutamate (R01716, EC 2.6.1.85). Catalysed by para-aminobenzoate synthetase component II: pabA (SPUCDC_4098); para-aminobenzoate synthetase component I: pabB (SPUCDC_1641).
* 4-Amino-4-deoxychorismate => 4-Aminobenzoate. 4-Amino-4-deoxychorismate <=> 4-Aminobenzoate + Pyruvate (R05553, EC 4.1.3.38). Catalysed by 4-amino-4-deoxychorismate lyase: pabC (SPUCDC_0999).
* THF-polyglutamate <=> THF-polyglutamate. ATP + THF-polyglutamate(n) + L-Glutamate <=> ADP + Orthophosphate + THF-polyglutamate(n+1) (R04241, EC 6.3.2.17). Catalysed by dihydrofolate synthase / folylpolyglutamate synthase: folC.

Modules complete in this genome
* Tetrahydrofolate biosynthesis, GTP => THF (M00126)
* Molybdenum cofactor biosynthesis, GTP => molybdenum cofactor (M00880)
* PreQ1 biosynthesis, GTP => 7-Aminomethyl-7-deazaguanine (M00988)
